Path2Models BMID000000142093: Riboflavin metabolism
Organism: Escherichia coli O104:H4 (strain 2011C-3493)
12 reactions and 10 genes.
The model assigns no subsystems; reactions are grouped by the KEGG pathway of their KEGG reaction, so a group may be only a fragment of its pathway. Arrows are two-way because the pipeline did not curate directions.

- H(+) + ATP + flavin mononucleotide <-> diphosphate(3-) + FAD in the intracellular. ATP:FMN adenylyltransferase (EC 2.7.7.2), encoded by O3K_21425.
- 3 H2O + GTP <-> 2 H(+) + diphosphate(3-) + formate + 2,5-diamino-4-hydroxy-6-(5-phosphonatoribosylamino)pyrimidine(3-) in the intracellular. GTP 7,8-8,9-dihydrolase (diphosphate-forming) (EC 3.5.4.25), encoded by O3K_13955.
- H(+) + H2O + 2,5-diamino-4-hydroxy-6-(5-phosphonatoribosylamino)pyrimidine(3-) <-> NH4(+) + 5-amino-6-(5-phospho-D-ribosylamino)uracil in the intracellular. 2,5-Diamino-6-hydroxy-4-(5-phosphoribosylamino)-pyrimidine 2-aminohydrolase (EC 3.5.4.26), encoded by O3K_19435.
- H(+) + 5-amino-6-(5-phospho-D-ribosylamino)uracil + NADPH <-> 5-amino-6-(5-phospho-D-ribitylamino)uracil + NADP(+) in the intracellular. 5-amino-6-(5-phosphoribitylamino)uracil:NADP+ 1'-oxidoreductase (EC 1.1.1.193), encoded by O3K_19435.
- 2 H(+) + flavin mononucleotide + NADPH <-> FMNH2 + NADP(+) in the intracellular. FMNH2:NADP+ oxidoreductase (EC 1.5.1.-, 1.5.1.29, 1.5.1.38, 1.5.1.39), encoded by O3K_16655 or O3K_24645.
- 2 H(+) + NADH(2-) + flavin mononucleotide <-> FMNH2 + NAD(+) in the intracellular. FMNH2:NAD+ oxidoreductase (EC 1.5.1.-, 1.5.1.29, 1.5.1.39, 1.5.1.41, 1.5.1.42), encoded by O3K_24645 or O3K_16655.
- H(+) + 1-deoxy-L-glycero-tetrulose 4-phosphate + formate <-> D-ribulose 5-phosphate(2-) in the intracellular. D-ribulose 5-phosphate formate-lyase (L-3,4-dihydroxybutan-2-one 4-phosphate-forming) (EC 4.1.99.12), encoded by O3K_03740.
- H2O + flavin mononucleotide <-> riboflavin + phosphate in the intracellular. riboflavin-5-phosphate phosphohydrolase (acid optimum) (EC 3.1.3.-, 3.1.3.2), encoded by O3K_16440 or O3K_23575.
- H(+) + flavin mononucleotide + ADP <-> riboflavin + ATP in the intracellular. ATP:riboflavin 5'-phosphotransferase (EC 2.7.1.26), encoded by O3K_21425.
- H(+) + riboflavin + 5-amino-6-(D-ribitylamino)uracil <-> H(+) + 2 6,7-dimethyl-8-(1-D-ribityl)lumazine in the intracellular. 6,7-Dimethyl-8-(1-D-ribityl)lumazine:6,7-dimethyl-8-(1-D-ribityl)lumazine 2,3-butanediyltransferase (EC 2.5.1.9), encoded by O3K_11915.
- H(+) + 6,7-dimethyl-8-(1-D-ribityl)lumazine + 2 H2O + phosphate <-> H(+) + 1-deoxy-L-glycero-tetrulose 4-phosphate + 5-amino-6-(D-ribitylamino)uracil in the intracellular. 5-amino-6-(D-ribitylamino)uracil butanedionetransferase (EC 2.5.1.78, 2.5.1.9), encoded by O3K_19430.
- H(+) + CDP + flavin mononucleotide <-> riboflavin + CTP(3-) in the intracellular. CTP:riboflavin 5'-phosphotransferase (EC 2.7.1.161), encoded by O3K_21425.